Tyrosine metabolism in an organism or community that the file does not name
Subsystem of Lcrispatus_draftGEM_v4 (V-Varga/Vaginomics__GEMs_MCMM), a genome-scale metabolic model of an organism or community that the file does not name. It holds 6 reactions and 4 genes.

- H2O + NAD + Succinate_semialdehyde ⇌ NADH + Succinate + H in the system. succinate semialdehyde NAD oxidoreductase (EC 1.2.1.16, 1.2.1.24), encoded by LCRIS_01661 or Lcrispatus_WP_061205187.1. Rhea 13220; KEGG R00713. Included by getKEGGModelForOrganism (without HMMs)
- H2O + NADP + Succinate_semialdehyde ⇌ NADPH + Succinate + H in the system. succinate semialdehyde NADP oxidoreductase (EC 1.2.1.16, 1.2.1.79), encoded by LCRIS_01661 or Lcrispatus_WP_061205187.1. Rhea 13216; KEGG R00714. Included by getKEGGModelForOrganism (without HMMs)
- NAD + 3 4 Dihydroxyphenylethyleneglycol ⇌ NADH + H + 3 4 Dihydroxymandelaldehyde in the system. 3 4 dihydroxyphenylethyleneglycol NAD oxidoreductase (EC 1.1.1.1), encoded by LCRIS_00464 or Lcrispatus_WP_158181726.1. Rhea 31150; KEGG R04880. Included by getKEGGModelForOrganism (without HMMs)
- 3 4 Dihydroxy L phenylalanine + L_Dopachrome ⇌ Dopaquinone + 2 Carboxy 2 3 dihydro 5 6 dihydroxyindole in the system. rxn02609, no gene assigned. KEGG R03672. Included by getKEGGModelForOrganism (without HMMs). Spontaneous reaction
- Dopaquinone ⇌ 2 Carboxy 2 3 dihydro 5 6 dihydroxyindole in the system. rxn11972, no gene assigned. KEGG R02962. Included by getKEGGModelForOrganism (without HMMs). Spontaneous reaction
- L_Dopachrome ⇌ CO2 + 5 6 Dihydroxyindole in the system. L-Dopachrome:oxygen oxidoreductase, no gene assigned. KEGG R03674. Included by getKEGGModelForOrganism (without HMMs). Spontaneous reaction

Genes: LCRIS_01661, Lcrispatus_WP_061205187.1, LCRIS_00464, Lcrispatus_WP_158181726.1